One subsystem of YH_bin_32_pep (JianfengLiu1/Biohydrogen_GEMs_iMeta), a genome-scale metabolic model of an organism or community that the file does not name: 71 reactions and 61 genes.
The model file names no subsystems; reactions are grouped by the subsystem or pathway that their identifiers have in BiGG, VMH, KEGG or MetaCyc, so a group may be only a fragment of its pathway.

- Chorismate + L-Glutamine -> 4-amino-4-deoxychorismate + L-Glutamate in the cytosol. 4-amino-4-deoxychorismate synthase (EC 2.6.1.85), encoded by YH_bin_32_GM001612. Rhea 11672, 11673; KEGG R01716; MetaNetX MNXR95440.
- 4-amino-4-deoxychorismate -> 4-Aminobenzoate + H+ + Pyruvate in the cytosol. 4-aminobenzoate synthase (EC 4.1.3.38), encoded by YH_bin_32_GM000196. Rhea 16201, 16202; KEGG R05553; MetaNetX MNXR95436.
- 4-Aminobenzoate + 6-hydroxymethyl-dihydropterin pyrophosphate -> Dihydropteroate + Diphosphate in the cytosol. Dihydropteroate synthase (EC 2.5.1.15), encoded by YH_bin_32_GM001451. Rhea 19949, 19950; KEGG R03067; MetaNetX MNXR140085.
- ATP + Dihydropteroate + L-Glutamate -> ADP + 7,8-Dihydrofolate + H+ + Phosphate in the cytosol. Dihydrofolate synthase (EC 6.3.2.12, 6.3.2.17), encoded by YH_bin_32_GM001307. Rhea 23584, 23585; KEGG R02237; MetaNetX MNXR140043.
- 7,8-Dihydrofolate + H+ + NADPH <-> NADP+ + 5,6,7,8-Tetrahydrofolate in the cytosol. Dihydrofolate reductase (EC 1.5.1.3), encoded by YH_bin_32_GM001994. Rhea 15009, 15010; KEGG R00939; MetaNetX MNXR97401.
- Glyceraldehyde 3-phosphate + H+ + Pyruvate -> CO2 + 1-deoxy-D-xylulose 5-phosphate in the cytosol. 1-deoxy-D-xylulose 5-phosphate synthase (EC 2.2.1.7), encoded by YH_bin_32_GM001644. Rhea 12605, 12606; KEGG R05636; MetaNetX MNXR97831.
- 1-deoxy-D-xylulose 5-phosphate + H+ + NADPH -> 2-C-methyl-D-erythritol 4-phosphate + NADP+ in the cytosol. 1-deoxy-D-xylulose reductoisomerase (EC 1.1.1.267), encoded by YH_bin_32_GM001405. Rhea 13717, 13718; KEGG R05688; MetaNetX MNXR97830.
- 2-C-methyl-D-erythritol 4-phosphate + CTP + H+ -> 4-(cytidine 5'-diphospho)-2-C-methyl-D-erythritol + Diphosphate in the cytosol. 2-C-methyl-D-erythritol 4-phosphate cytidylyltransferase (EC 2.7.7.60), encoded by YH_bin_32_GM000778. Rhea 13429, 13430; KEGG R05633; MetaNetX MNXR96807.
- 4-(cytidine 5'-diphospho)-2-C-methyl-D-erythritol + ATP -> 2-phospho-4-(cytidine 5'-diphospho)-2-C-methyl-D-erythritol + ADP + H+ in the cytosol. 4-(cytidine 5'-diphospho)-2-C-methyl-D-erythritol kinase (EC 2.7.1.148), encoded by YH_bin_32_GM001478. Rhea 18437, 18438; KEGG R05634; MetaNetX MNXR96558.
- 2-phospho-4-(cytidine 5'-diphospho)-2-C-methyl-D-erythritol -> 2-C-methyl-D-erythritol 2,4-cyclodiphosphate + CMP in the cytosol. 2-C-methyl-D-erythritol 2,4-cyclodiphosphate synthase (EC 4.6.1.12), encoded by YH_bin_32_GM000779. Rhea 23864, 23865; KEGG R05637; MetaNetX MNXR101424.
- 2-C-methyl-D-erythritol 2,4-cyclodiphosphate + NADH -> 1-hydroxy-2-methyl-2-(E)-butenyl 4-diphosphate + H2O + NAD+ in the cytosol. 2C-methyl-D-erythritol 2,4 cyclodiphosphate dehydratase, encoded by YH_bin_32_GM001407. MetaNetX MNXR101448.
- 1-hydroxy-2-methyl-2-(E)-butenyl 4-diphosphate + H+ + NADH -> Dimethylallyl diphosphate + H2O + NAD+ in the cytosol. 1-hydroxy-2-methyl-2-(E)-butenyl 4-diphosphate reductase (dmpp) (EC 1.17.1.2), encoded by YH_bin_32_GM001285. MetaNetX MNXR97524.
- Dimethylallyl diphosphate + Isopentenyl diphosphate -> Geranyl diphosphate + Diphosphate in the cytosol. Dimethylallyltranstransferase (EC 2.5.1.1), encoded by YH_bin_32_GM000221 or YH_bin_32_GM001652. Rhea 22408, 22409; KEGG R01658; MetaNetX MNXR97512.
- Geranyl diphosphate + Isopentenyl diphosphate -> Farnesyl diphosphate + Diphosphate in the cytosol. Geranyltranstransferase (EC 2.5.1.10), encoded by YH_bin_32_GM000221 or YH_bin_32_GM001652. Rhea 19361, 19362; KEGG R02003; MetaNetX MNXR99634.
- Farnesyl diphosphate + 5 Isopentenyl diphosphate -> All-trans-Octaprenyl diphosphate + 5 Diphosphate in the cytosol. Octaprenyl pyrophosphate synthase (EC 2.5.1.90), encoded by YH_bin_32_GM000221. Rhea 27798, 27799; KEGG R09248; MetaNetX MNXR102153.
- 1,4-Dihydroxy-2-naphthoate + H+ + All-trans-Octaprenyl diphosphate -> 2-Demethylmenaquinol 8 + CO2 + Diphosphate in the cytosol. 1,4-dihydroxy-2-naphthoate octaprenyltransferase (EC 2.5.1.74), encoded by YH_bin_32_GM002406. Rhea 30099, 30100; MetaNetX MNXR97408.
- Farnesyl diphosphate + 8 Isopentenyl diphosphate + H+ -> 8 Diphosphate + Undecaprenyl diphosphate in the cytosol. Undecaprenyl diphosphate synthase (EC 2.5.1.31), encoded by YH_bin_32_GM001402. MetaNetX MNXR105043.
- Isopentenyl diphosphate <-> Dimethylallyl diphosphate in the cytosol. Isopentenyl-diphosphate D-isomerase (EC 5.3.3.2), encoded by YH_bin_32_GM001282. Rhea 23284, 23285; KEGG R01123; MetaNetX MNXR100796.
- 1-hydroxy-2-methyl-2-(E)-butenyl 4-diphosphate + H+ + NADH -> H2O + Isopentenyl diphosphate + NAD+ in the cytosol. 1-hydroxy-2-methyl-2-(E)-butenyl 4-diphosphate reductase (ipdp) (EC 1.17.1.2), encoded by YH_bin_32_GM001285. MetaNetX MNXR100874.
- ATP + L-Glutamate + TRNA (Glu) -> AMP + L-Glutamyl-tRNA(Glu) + Diphosphate in the cytosol. Glutamyl-tRNA synthetase (EC 6.1.1.17, 6.1.1.24), encoded by YH_bin_32_GM000576 or YH_bin_32_GM000781. KEGG R05578; MetaNetX MNXR100295.
- L-Glutamyl-tRNA(Glu) + H+ + NADPH -> L-Glutamate 1-semialdehyde + NADP+ + TRNA (Glu) in the cytosol. Glutamyl-tRNA reductase (EC 1.2.1.70), encoded by YH_bin_32_GM002401. KEGG R04109; MetaNetX MNXR100294.
- L-Glutamate 1-semialdehyde <-> 5-Amino-4-oxopentanoate in the cytosol. Glutamate-1-semialdehyde aminotransferase (EC 5.4.3.8), encoded by YH_bin_32_GM002394. Rhea 14265, 14266; KEGG R02272; MetaNetX MNXR99850.
- 2 5-Amino-4-oxopentanoate -> 2 H2O + H+ + Porphobilinogen in the cytosol. Porphobilinogen synthase (EC 4.2.1.24), encoded by YH_bin_32_GM002398. Rhea 24064, 24065; KEGG R00036; MetaNetX MNXR103095.
- H2O + 4 Porphobilinogen -> Hydroxymethylbilane + 4 Ammonium in the cytosol. Hydroxymethylbilane synthase (EC 2.5.1.61, 4.3.1.8), encoded by YH_bin_32_GM002400. Rhea 13185, 13186; KEGG R00084; MetaNetX MNXR100658.
- Hydroxymethylbilane -> H2O + Uroporphyrinogen III in the cytosol. Uroporphyrinogen-III synthase (EC 4.2.1.75), encoded by YH_bin_32_GM002399. Rhea 18965, 18966; KEGG R03165; MetaNetX MNXR105139.
- 2 S-Adenosyl-L-methionine + Uroporphyrinogen III -> 2 S-Adenosyl-L-homocysteine + Dihydrosirohydrochlorin + H+ in the cytosol. Uroporphyrinogen methyltransferase (EC 2.1.1.107), encoded by YH_bin_32_GM002399 or YH_bin_32_GM002402. Rhea 32459, 32460; KEGG R03194; MetaNetX MNXR105137.
- Dihydrosirohydrochlorin + NAD+ -> H+ + NADH + Sirohydrochlorin in the cytosol. Sirohydrochlorin dehydrogenase (NAD) (EC 1.3.1.76), encoded by YH_bin_32_GM002402. Rhea 15613, 15614; KEGG R03947; MetaNetX MNXR104373.
- Fe2+ + Sirohydrochlorin -> 3 H+ + Siroheme in the cytosol. Sirohydrochlorin ferrochelatase (EC 4.99.1.4), encoded by YH_bin_32_GM002402. Rhea 24360, 24361; KEGG R02864; MetaNetX MNXR104375.
- Glyceraldehyde 3-phosphate + L-Glutamine + D-Ribulose 5-phosphate <-> L-Glutamate + 3 H2O + H+ + Phosphate + Pyridoxal 5'-phosphate in the cytosol. Pyridoxal 5-phosphate synthase (EC 4.3.3.6), encoded by YH_bin_32_GM001106 or (YH_bin_32_GM001105 and YH_bin_32_GM001106). KEGG R07456; MetaNetX MNXR103369.
- Adenosyl cobinamide + ATP -> Adenosyl cobinamide phosphate + ADP + H+ in the cytosol. Adenosyl cobinamide kinase (EC 2.7.1.156), encoded by YH_bin_32_GM001524. KEGG R05221; MetaNetX MNXR95465.
- L-Aspartate + H+ -> Beta-Alanine + CO2 in the cytosol. Aspartate 1-decarboxylase (EC 4.1.1.11, 4.1.1.15), encoded by YH_bin_32_GM001445. Rhea 19497, 19498; KEGG R00489; MetaNetX MNXR96077.
- Beta-Alanine + ATP + (R)-Pantoate -> AMP + H+ + (R)-Pantothenate + Diphosphate in the cytosol. Pantothenate synthase (EC 6.3.2.1), encoded by YH_bin_32_GM001446. Rhea 10912, 10913; KEGG R02473; MetaNetX MNXR102345.
- ATP + (R)-Pantothenate -> D-4'-Phosphopantothenate + ADP + H+ in the cytosol. Pantothenate kinase (EC 2.7.1.33), encoded by YH_bin_32_GM001442. Rhea 16373, 16374; KEGG R03018; MetaNetX MNXR103050.
- D-4'-Phosphopantothenate + CTP + L-Cysteine -> N-((R)-4-Phosphopantothenoyl)-L-cysteine + CMP + H+ + Diphosphate in the cytosol. Phosphopantothenate-cysteine ligase (EC 6.3.2.5), encoded by YH_bin_32_GM001734. Rhea 19397, 19398; KEGG R04231; MetaNetX MNXR103119.
- N-((R)-4-Phosphopantothenoyl)-L-cysteine + H+ -> CO2 + Pantetheine 4'-phosphate in the cytosol. Phosphopantothenoylcysteine decarboxylase (EC 4.1.1.36), encoded by YH_bin_32_GM001734. Rhea 16793, 16794; KEGG R03269; MetaNetX MNXR103098.
- ATP + H+ + Pantetheine 4'-phosphate -> Dephospho-CoA + Diphosphate in the cytosol. Pantetheine-phosphate adenylyltransferase (EC 2.7.7.3), encoded by YH_bin_32_GM002390. Rhea 19801, 19802; KEGG R03035; MetaNetX MNXR95892.
- ATP + Dephospho-CoA -> ADP + CoA + H+ in the cytosol. Dephospho-CoA kinase (EC 2.7.1.24), encoded by YH_bin_32_GM001951. Rhea 18245, 18246; KEGG R00130; MetaNetX MNXR97762.
- D-Ribulose 5-phosphate -> 3,4-dihydroxy-2-butanone 4-phosphate + Formate in the cytosol. 3,4-Dihydroxy-2-butanone-4-phosphate synthase (EC 4.1.99.12), encoded by YH_bin_32_GM000055. KEGG R07281; MetaNetX MNXR97178.
- 4-(1-D-Ribitylamino)-5-aminouracil + 3,4-dihydroxy-2-butanone 4-phosphate -> 6,7-Dimethyl-8-(1-D-ribityl)lumazine + 2 H2O + Phosphate in the cytosol. Riboflavin synthase (EC 2.5.1.78, 2.5.1.9), encoded by YH_bin_32_GM000054 or YH_bin_32_GM000056 or (YH_bin_32_GM000054 and YH_bin_32_GM000056). KEGG R04457; MetaNetX MNXR97501.
- 2 6,7-Dimethyl-8-(1-D-ribityl)lumazine -> 4-(1-D-Ribitylamino)-5-aminouracil + Riboflavin C17H20N4O6 in the cytosol. Riboflavin synthase (EC 2.5.1.9), encoded by YH_bin_32_GM000056 or (YH_bin_32_GM000054 and YH_bin_32_GM000056). Rhea 20772, 20773; KEGG R00066; MetaNetX MNXR103430.
- ATP + Riboflavin C17H20N4O6 -> ADP + FMN C17H19N4O9P + H+ in the cytosol. Riboflavin kinase (EC 2.7.1.26), encoded by YH_bin_32_GM001420. Rhea 14357, 14358; KEGG R00549; MetaNetX MNXR103429.
- ATP + FMN C17H19N4O9P + H+ -> FAD + Diphosphate in the cytosol. FMN adenylyltransferase (EC 2.7.7.2), encoded by YH_bin_32_GM001420. Rhea 17237, 17238; KEGG R00161; MetaNetX MNXR95501.
- FMN C17H19N4O9P + H+ + NADPH -> Reduced FMN + NADP+ in the cytosol. FMN reductase (EC 1.5.1.-, 1.5.1.38, 1.5.1.39), encoded by YH_bin_32_GM002058. Rhea 21624, 21625; KEGG R05706; MetaNetX MNXR99597.
- Dihydroneopterin <-> 6-hydroxymethyl dihydropterin + Glycolaldehyde in the cytosol. Dihydroneopterin aldolase reversible (EC 4.1.2.25), encoded by YH_bin_32_GM000920 or YH_bin_32_GM001450. Rhea 10540, 10541; KEGG R03504; MetaNetX MNXR125603.
- 6-hydroxymethyl dihydropterin + ATP -> 6-hydroxymethyl-dihydropterin pyrophosphate + AMP + H+ in the cytosol. 6-hydroxymethyl-dihydropterin pyrophosphokinase (EC 2.7.6.3), encoded by YH_bin_32_GM001449. Rhea 11412, 11413; KEGG R03503; MetaNetX MNXR100694.
- ATP + GDP -> AMP + H+ + Guanosine 3',5'-bis(diphosphate) in the cytosol. GDP diphosphokinase (EC 2.7.6.5), encoded by YH_bin_32_GM002351. Rhea 28098, 28099; MetaNetX MNXR100088.
- H2O + Guanosine 3',5'-bis(diphosphate) -> GDP + Diphosphate in the cytosol. Guanosine-3',5'-bis(diphosphate) 3'-diphosphatase (EC 3.1.7.2), encoded by YH_bin_32_GM001464 or YH_bin_32_GM002351. Rhea 14253, 14254; KEGG R00336; MetaNetX MNXR103109.
- Oxidized glutathione + H+ + NADPH <-> 2 Reduced glutathione + NADP+ in the cytosol. Glutathione oxidoreductase (EC 1.8.1.7), no gene assigned. Rhea 11740, 11741; KEGG R00115; MetaNetX MNXR100098.
- GTP + H2O -> 2-Amino-4-hydroxy-6-(erythro-1,2,3-trihydroxypropyl)dihydropteridine triphosphate + Formate + H+ in the cytosol. GTP cyclohydrolase I (EC 3.5.4.16), encoded by YH_bin_32_GM002419. Rhea 17473, 17474; KEGG R00424; MetaNetX MNXR100453.
- GTP + 3 H2O -> 2,5-Diamino-6-(ribosylamino)-4-(3H)-pyrimidinone 5'-phosphate + Formate + 2 H+ + Diphosphate in the cytosol. GTP cyclohydrolase II (25drapp) (EC 3.5.4.25), encoded by YH_bin_32_GM000055. Rhea 23704, 23705; KEGG R00425; MetaNetX MNXR100455.
- 2,5-Diamino-6-(ribosylamino)-4-(3H)-pyrimidinone 5'-phosphate + H2O + H+ -> 5-Amino-6-(5'-phosphoribosylamino)uracil + Ammonium in the cytosol. Diaminohydroxyphosphoribosylaminopryrimidine deaminase (25drapp) (EC 3.5.4.26), encoded by YH_bin_32_GM000053. Rhea 21868, 21869; KEGG R03459; MetaNetX MNXR97435.
- 5-Amino-6-(5'-phosphoribosylamino)uracil + H+ + NADPH -> 5-Amino-6-(5'-phosphoribitylamino)uracil + NADP+ in the cytosol. 5-amino-6-(5-phosphoribosylamino)uracil reductase (EC 1.1.1.193), encoded by YH_bin_32_GM000053. Rhea 17845, 17846; KEGG R03458; MetaNetX MNXR95898.
- 5-Amino-6-(5'-phosphoribitylamino)uracil + H2O -> 4-(1-D-Ribitylamino)-5-aminouracil + Phosphate in the cytosol. Pyrimidine phosphatase (EC 3.1.3.-, 3.1.3.104), encoded by YH_bin_32_GM000056. Rhea 25197, 25198; KEGG R07280; MetaNetX MNXR96145.
- ATP + GTP -> AMP + Guanosine 3'-diphosphate 5'-triphosphate + H+ in the cytosol. GTP diphosphokinase (EC 2.7.6.5), encoded by YH_bin_32_GM002351. Rhea 22088, 22089; KEGG R00429; MetaNetX MNXR100457.
- Guanosine 3'-diphosphate 5'-triphosphate + H2O -> GTP + Diphosphate in the cytosol. Guanosine 3'-diphosphate 5'-triphosphate 3'-diphosphatase (EC 3.1.7.2), encoded by YH_bin_32_GM001464. Rhea 33055, 33056; MetaNetX MNXR100094.
- Lipoyl-AMP -> AMP + Lipoate (protein bound) in the cytosol. Lipoyl-adenylate protein ligase, encoded by YH_bin_32_GM002082. MetaNetX MNXR101080.
- ATP + L-Threonine -> ADP + H+ + L-Threonine O-3-phosphate in the cytosol. L threonine kinase (EC 2.7.1.177), encoded by YH_bin_32_GM001724. Rhea 33707, 33708; KEGG R06531; MetaNetX MNXR101251.
- 3-Methyl-2-oxobutanoate + H2O + 5,10-Methylenetetrahydrofolate -> 2-Dehydropantoate + 5,6,7,8-Tetrahydrofolate in the cytosol. 3-methyl-2-oxobutanoate hydroxymethyltransferase (EC 2.1.2.11), encoded by YH_bin_32_GM001447. Rhea 11824, 11825; KEGG R01226; MetaNetX MNXR101702.
- 2-Dehydropantoate + H+ + NADPH -> NADP+ + (R)-Pantoate in the cytosol. 2-dehydropantoate 2-reductase (EC 1.1.1.169), encoded by YH_bin_32_GM001448 or YH_bin_32_GM002250. Rhea 16233, 16234; KEGG R02472; MetaNetX MNXR97779.
- H2O + NAD+ -> AMP + 2 H+ + NMN in the cytosol. NAD diphosphatase (EC 3.6.1.22, 3.6.1.9), encoded by YH_bin_32_GM000150. Rhea 11800, 11801; KEGG R00103; MetaNetX MNXR101861.
- ATP + H+ + NMN -> NAD+ + Diphosphate in the cytosol. Nicotinamide-nucleotide adenylyltransferase (EC 2.7.7.1, 2.7.7.18), encoded by YH_bin_32_GM001815. Rhea 21360, 21361; KEGG R00137; MetaNetX MNXR95841.
- H2O + NMN -> Ammonium + Nicotinate D-ribonucleotide in the cytosol. Nicotinamide-nucleotide amidase (EC 3.5.1.42), encoded by YH_bin_32_GM001757. Rhea 12400, 12401; KEGG R02322; MetaNetX MNXR101969.
- ATP + NAD+ -> ADP + H+ + NADP+ in the cytosol. NAD kinase (EC 2.7.1.23), encoded by YH_bin_32_GM001642. Rhea 18629, 18630; KEGG R00104; MetaNetX MNXR101882.
- ATP + Deamino-NAD+ + Ammonium -> AMP + H+ + NAD+ + Diphosphate in the cytosol. NAD synthase (nh3) (EC 6.3.1.5, 6.3.5.1), encoded by YH_bin_32_GM001689. Rhea 21188, 21189; KEGG R00189; MetaNetX MNXR101897.
- O-Succinylbenzoyl-CoA -> CoA + 1,4-Dihydroxy-2-naphthoate in the cytosol. Naphthoate synthase (EC 4.1.3.36), encoded by YH_bin_32_GM000582. Rhea 15525, 15526; KEGG R04150; MetaNetX MNXR102012.
- Dihydroxyacetone phosphate + L-Glutamine + D-Ribulose 5-phosphate -> L-Glutamate + 3 H2O + H+ + Phosphate + Pyridoxal 5'-phosphate in the cytosol. PDBL_3, encoded by YH_bin_32_GM001105 and YH_bin_32_GM001106.
- Dihydroxyacetone phosphate + L-Glutamine + Alpha-D-Ribose 5-phosphate -> L-Glutamate + 3 H2O + H+ + Phosphate + Pyridoxal 5'-phosphate in the cytosol. PDBL_4, encoded by YH_bin_32_GM001105 and YH_bin_32_GM001106.
- Dihydroxyacetone phosphate + Iminoaspartate -> 2 H2O + Phosphate + Quinolinate in the cytosol. Quinolinate synthase (EC 2.5.1.72), encoded by YH_bin_32_GM002189. Rhea 25888, 25889; KEGG R04292; MetaNetX MNXR103400.
- 2 H+ + 5-Phospho-alpha-D-ribose 1-diphosphate + Quinolinate -> CO2 + Nicotinate D-ribonucleotide + Diphosphate in the cytosol. Nicotinate-nucleotide diphosphorylase (carboxylating) (EC 2.4.2.19), encoded by YH_bin_32_GM000686 or YH_bin_32_GM001443. Rhea 12733, 12734; KEGG R03348; MetaNetX MNXR101980.
- 4-Hydroxy-L-threonine + ATP -> ADP + H+ + O-Phospho-4-hydroxy-L-threonine in the cytosol. 4-Hydroxy-L-threonine kinase (EC 2.7.1), no gene assigned. Rhea 28787, 28788; MetaNetX MNXR95023.
- H2O + O-Phospho-4-hydroxy-L-threonine -> 4-Hydroxy-L-threonine + Phosphate in the cytosol. 4-Hydroxy-L-threonine synthase (EC 4.2.3.1), encoded by YH_bin_32_GM001261. Rhea 30659, 30660; KEGG R05086; MetaNetX MNXR95024.

Subsystem: Cofactor and Prosthetic Group Biosynthesis